Cardiolipin Biosynthesis CL(14:0/22:5(7Z,10Z,13Z,16Z,19Z)/18:4(6Z,9Z,12Z,15Z)/18:2(9Z,12Z)) (SMP0661743)

Organism: Rattus norvegicus
Category: Metabolite Pathway / Metabolic

Summary:
Cardiolipin (CL) is an important component of the inner mitochondrial membrane where it constitutes about 20% of the total lipid composition. It is essential for the optimal function of numerous enzymes that are involved in mitochondrial energy metabolism (Wikipedia). Cardiolipin biosynthesis occurs mainly in the mitochondria, but there also exists an alternative synthesis route for CDP-diacylglycerol that takes place in the endoplasmic reticulum. This second route may supplement this pathway. All membrane-localized enzymes are coloured dark green in the image. First, dihydroxyacetone phosphate (or glycerone phosphate) from glycolysis is used by the cytosolic enzyme glycerol-3-phosphate dehydrogenase [NAD(+)] to synthesize sn-glycerol 3-phosphate. Second, the mitochondrial outer membrane enzyme glycerol-3-phosphate acyltransferase esterifies an acyl-group to the sn-1 position of sn-glycerol 3-phosphate to form 1-acyl-sn-glycerol 3-phosphate (lysophosphatidic acid or LPA). Third, the enzyme 1-acyl-sn-glycerol-3-phosphate acyltransferase converts LPA into phosphatidic acid (PA or 1,2-diacyl-sn-glycerol 3-phosphate) by esterifying an acyl-group to the sn-2 position of the glycerol backbone. PA is then transferred to the inner mitochondrial membrane to continue cardiolipin synthesis. Fourth, magnesium-dependent phosphatidate cytidylyltransferase catalyzes the conversion of PA into CDP-diacylglycerol. Fifth, CDP-diacylglycerol--glycerol-3-phosphate 3-phosphatidyltransferase synthesizes phosphatidylglycerophosphate (PGP). Sixth, phosphatidylglycerophosphatase and protein-tyrosine phosphatase dephosphorylates PGP to form phosphatidylglycerol (PG). Last, cardiolipin synthase catalyzes the synthesis of cardiolipin by transferring a phosphatidyl group from a second CDP-diacylglycerol to PG. It requires a divalent metal cation cofactor.

References:
PMID 15057822, PMID 22673903, PMID 15489334, PMID 15632090